One subsystem of EMBL GEMs Clostridium paraputrificum AGR2156, a genome-scale metabolic model of Clostridium paraputrificum AGR2156: 20 reactions and 23 genes.
The model file names no subsystems; reactions are grouped by the subsystem or pathway that their identifiers have in BiGG, VMH, KEGG or MetaCyc, so a group may be only a fragment of its pathway.

1. Adenylosuccinate synthase, EC 6.3.4.4
   L-Aspartate + GTP + IMP → N6-(1,2-Dicarboxyethyl)-AMP + GDP + 2 H+ + Phosphate  (cytosol)
   Genes: G594_RS0113145

2. Adenylsuccinate lyase, EC 4.3.2.2
   N6-(1,2-Dicarboxyethyl)-AMP ⇌ AMP + Fumarate  (cytosol)
   Genes: purB

3. Adenylosuccinate lyase, EC 4.3.2.2
   (S)-2-[5-Amino-1-(5-phospho-D-ribosyl)imidazole-4-carboxamido]succinate ⇌ 5-Amino-1-(5-Phospho-D-ribosyl)imidazole-4-carboxamide + Fumarate  (cytosol)
   Genes: purB

4. Phosphoribosylaminoimidazolecarboxamide formyltransferase, EC 2.1.2.3
   10-Formyltetrahydrofolate + 5-Amino-1-(5-Phospho-D-ribosyl)imidazole-4-carboxamide ⇌ 5-Formamido-1-(5-phospho-D-ribosyl)imidazole-4-carboxamide + 5,6,7,8-Tetrahydrofolate  (cytosol)
   Genes: purH

5. IMP cyclohydrolase, EC 3.5.4.10
   H2O + IMP ⇌ 5-Formamido-1-(5-phospho-D-ribosyl)imidazole-4-carboxamide  (cytosol)
   Genes: purH

6. Phosphoribosylglycinamide formyltransferase, EC 2.1.2.2
   10-Formyltetrahydrofolate + N1-(5-Phospho-D-ribosyl)glycinamide ⇌ N2-Formyl-N1-(5-phospho-D-ribosyl)glycinamide + H+ + 5,6,7,8-Tetrahydrofolate  (cytosol)
   Genes: purN

7. Phosphoribosylformylglycinamidine synthase, EC 6.3.5.3
   ATP + N2-Formyl-N1-(5-phospho-D-ribosyl)glycinamide + L-Glutamine + H2O → ADP + 2-(Formamido)-N1-(5-phospho-D-ribosyl)acetamidine + L-Glutamate + H+ + Phosphate  (cytosol)
   Genes: G594_RS0103590

8. Phosphoribosylaminoimidazole synthase, EC 6.3.3.1
   ATP + 2-(Formamido)-N1-(5-phospho-D-ribosyl)acetamidine → ADP + 5-amino-1-(5-phospho-D-ribosyl)imidazole + 2 H+ + Phosphate  (cytosol)
   Genes: purM

9. Aspartate carbamoyltransferase, EC 2.1.3.2
   L-Aspartate + Carbamoyl phosphate → N-Carbamoyl-L-aspartate + H+ + Phosphate  (cytosol)
   Genes: G594_RS0108350 and pyrB

10. Dihydroorotase, EC 3.5.2.3
   (S)-Dihydroorotate + H2O ⇌ N-Carbamoyl-L-aspartate + H+  (cytosol)
   Genes: G594_RS0108345 or G594_RS0117060

11. CTP synthase (glutamine), EC 6.3.4.2
   ATP + L-Glutamine + H2O + UTP → ADP + CTP + L-Glutamate + 2 H+ + Phosphate  (cytosol)
   Genes: G594_RS0106815

12. Dihydroorotic acid (menaquinone-8)
   (S)-Dihydroorotate + Menaquinone 8 → Menaquinol 8 + Orotate  (cytosol)
   Genes: G594_RS0108330 and G594_RS0108335

13. Orotate phosphoribosyltransferase, EC 2.4.2.10
   Orotidine 5'-phosphate + Diphosphate ⇌ Orotate + 5-Phospho-alpha-D-ribose 1-diphosphate  (cytosol)
   Genes: pyrE

14. Glutamine phosphoribosyldiphosphate amidotransferase, EC 2.4.2.14
   L-Glutamine + H2O + 5-Phospho-alpha-D-ribose 1-diphosphate → L-Glutamate + Diphosphate + 5-Phospho-beta-D-ribosylamine  (cytosol)
   Genes: purF

15. Phosphoribosylglycinamide synthase, EC 6.3.4.13
   ATP + Glycine + 5-Phospho-beta-D-ribosylamine ⇌ ADP + N1-(5-Phospho-D-ribosyl)glycinamide + H+ + Phosphate  (cytosol)
   Genes: purD

16. IMP dehydrogenase, EC 1.1.1.205
   H2O + IMP + NAD+ → H+ + NADH + Xanthosine 5'-phosphate  (cytosol)
   Genes: G594_RS0106110 or guaB

17. GMP synthase, EC 6.3.5.2
   ATP + L-Glutamine + H2O + Xanthosine 5'-phosphate → AMP + L-Glutamate + GMP + 2 H+ + Diphosphate  (cytosol)
   Genes: guaA

18. Guanylate kinase  GMPdATP, EC 2.7.4.8
   DATP + GMP ⇌ DADP + GDP  (cytosol)
   Genes: gmk

19. Orotidine-5'-phosphate decarboxylase, EC 4.1.1.23
   H+ + Orotidine 5'-phosphate → CO2 + UMP  (cytosol)
   Genes: pyrF

20. Phosphoribosylaminoimidazolesuccinocarboxamide synthase, EC 6.3.2.6
   5-amino-1-(5-phospho-D-ribosyl)imidazole-4-carboxylate + L-Aspartate + ATP → (S)-2-[5-Amino-1-(5-phospho-D-ribosyl)imidazole-4-carboxamido]succinate + ADP + H+ + Phosphate  (cytosol)
   Genes: G594_RS0101850 or purC

Subsystem: Purine and Pyrimidine Biosynthesis